Cardiolipin Biosynthesis CL(22:5(4Z,7Z,10Z,13Z,16Z)/18:4(6Z,9Z,12Z,15Z)/16:0/16:1(9Z)) (SMP0244650)

Organism: Homo sapiens
Category: Metabolite Pathway / Metabolic

Summary
Cardiolipin (CL) is an important component of the inner mitochondrial membrane where it constitutes about 20% of the total lipid composition. It is essential for the optimal function of numerous enzymes that are involved in mitochondrial energy metabolism (Wikipedia). Cardiolipin biosynthesis occurs mainly in the mitochondria, but there also exists an alternative synthesis route for CDP-diacylglycerol that takes place in the endoplasmic reticulum. This second route may supplement this pathway. All membrane-localized enzymes are coloured dark green in the image. First, dihydroxyacetone phosphate (or glycerone phosphate) from glycolysis is used by the cytosolic enzyme glycerol-3-phosphate dehydrogenase [NAD(+)] to synthesize sn-glycerol 3-phosphate. Second, the mitochondrial outer membrane enzyme glycerol-3-phosphate acyltransferase esterifies an acyl-group to the sn-1 position of sn-glycerol 3-phosphate to form 1-acyl-sn-glycerol 3-phosphate (lysophosphatidic acid or LPA). Third, the enzyme 1-acyl-sn-glycerol-3-phosphate acyltransferase converts LPA into phosphatidic acid (PA or 1,2-diacyl-sn-glycerol 3-phosphate) by esterifying an acyl-group to the sn-2 position of the glycerol backbone. PA is then transferred to the inner mitochondrial membrane to continue cardiolipin synthesis. Fourth, magnesium-dependent phosphatidate cytidylyltransferase catalyzes the conversion of PA into CDP-diacylglycerol. Fifth, CDP-diacylglycerol--glycerol-3-phosphate 3-phosphatidyltransferase synthesizes phosphatidylglycerophosphate (PGP). Sixth, phosphatidylglycerophosphatase and protein-tyrosine phosphatase dephosphorylates PGP to form phosphatidylglycerol (PG). Last, cardiolipin synthase catalyzes the synthesis of cardiolipin by transferring a phosphatidyl group from a second CDP-diacylglycerol to PG. It requires a divalent metal cation cofactor.

Reactions among these elements
1. Dihydroxyacetone phosphate + NADH => Glycerol 3-phosphate + NAD; enzyme: Glycerol-3-phosphate dehydrogenase [NAD(+)], cytoplasmic (GPD1)
2. Osbondoyl-CoA + Glycerol 3-phosphate => Coenzyme A + LysoPA(22:5(4Z,7Z,10Z,13Z,16Z)/0:0); enzyme: Glycerol-3-phosphate acyltransferase (GPAM)

Proteins
Glycerol-3-phosphate dehydrogenase [NAD(+)], cytoplasmic (GPD1, P21695); 1-Acyl-sn-glycerol-3-phosphate acyltransferase epsilon (AGPAT5, Q9NUQ2); Phosphatidate cytidylyltransferase 2 (CDS2, O95674); CDP-diacylglycerol--glycerol-3-phosphate 3-phosphatidyltransferase, mitochondrial (PGS1, Q32NB8); Phosphatidylglycerophosphatase and protein-tyrosine phosphatase 1 (PTPMT1, Q8WUK0); Cardiolipin synthase (CRLS1, Q9UJA2); Glycerol-3-phosphate acyltransferase

Genes in the diagram
GPAM

Metabolites
CDP-DG(16:0/16:1(9Z)); Coenzyme A; Cytidine monophosphate; Cytidine triphosphate; Dihydroxyacetone phosphate; Glycerol 3-phosphate; Hydrogen Ion; LysoPA(22:5(4Z,7Z,10Z,13Z,16Z)/0:0); NAD; NADH; Osbondoyl-CoA; PA(22:5(4Z,7Z,10Z,13Z,16Z)/18:4(6Z,9Z,12Z,15Z)); PG(16:0/16:0); Phosphate; Pyrophosphate; Stearidonoyl-CoA; Water

References
PMID 16678169, PMID 21173190, PMID 22409430, PMID 16460752, PMID 24549054, PMID 7772607, PMID 14702039, PMID 17974005